Atrazine degradation in Croceibacter atlanticus (strain ATCC BAA-628 / HTCC2559 / KCTC 12090)
Subsystem of Path2Models BMID000000141338, a genome-scale metabolic model of Croceibacter atlanticus (strain ATCC BAA-628 / HTCC2559 / KCTC 12090). It holds 1 reaction and 1 gene.
The model assigns no subsystems; reactions are grouped by the KEGG pathway of their KEGG reaction, so a group may be only a fragment of its pathway. Arrows are two-way because the pipeline did not curate directions.

1. urea-1-carboxylate amidohydrolase, EC 3.5.1.54
   3 H(+) + urea-1-carboxylate + H2O <=> 2 CO(2) + 2 NH4(+)  (intracellular)
   Genes: MetaCyc_GHTE_1796_MONOMER